One subsystem of PSTv4 (gregmedlock/psy_recon), a genome-scale metabolic model of an organism or community that the file does not name: 4 reactions and 3 genes.
The model file names no subsystems; reactions are grouped by the subsystem or pathway that their identifiers have in BiGG, VMH, KEGG or MetaCyc, so a group may be only a fragment of its pathway.

reaction | equation | compartment | EC | gene rule | PMID
2,5-Diamino-6-hydroxy-4-(5-phosphoribosylamino)-pyrimidine 2-aminohydrolase | 2,5-Diamino-6-(5'-phosphoribosylamino)-4-pyrimidineone + H2O + H+ → 5-Amino-6--5-phosphoribosylaminouracil + NH3 | cytosol | 3.5.4.26 | PSPTO_0690 | -
5-amino-6-(5-phosphoribitylamino)uracil:NADP+ 1'-oxidoreductase | 5-Amino-6--5-phosphoribitylaminouracil + NADP ⇌ NADPH + H+ + 5-Amino-6--5-phosphoribosylaminouracil | cytosol | 1.1.1.193 | PSPTO_0690 | -
6,7-Dimethyl-8-(1-D-ribityl)lumazine:6,7-dimethyl-8-(1-D-ribityl)lumazine 2,3-butanediyltransferase | 2 6-7-Dimethyl-8--1-D-ribityllumazine + H+ → Riboflavin + 4--1-D-Ribitylamino-5-aminouracil | cytosol | 2.5.1.9 | PSPTO_0691 | -
5-amino-6-(D-ribitylamino)uracil butanedionetransferase | 3-4-dihydroxy-2-butanone4-phosphate + 4--1-D-Ribitylamino-5-aminouracil ⇌ 2 H2O + Phosphate + H+ + 6-7-Dimethyl-8--1-D-ribityllumazine | cytosol | 2.5.1.78 | PSPTO_0693 | -

Genes: PSPTO_0691, PSPTO_0693, PSPTO_0690

Subsystem: Riboflavin metabolism